Core_model_1_0_0_alpha (Subasree514/Flux_Simulations): L-leucine degradation I
Organism: an organism or community that the file does not name
7 reactions.

1. BRANCHED-CHAINAMINOTRANSFERLEU-RXN:Branched-chain amino acid aminotransferase (BRANCHED_CHAINAMINOTRANSFERLEU_RXN_m), EC 2.6.1.42
   2-KETOGLUTARATE + L-Leucine ⇌ L-Glutamate + 2K-4CH3-PENTANOATE  (mitochondrion)

2. 2KETO-4METHYL-PENTANOATE-DEHYDROG-RXN:NIL (2KETO_4METHYL_PENTANOATE_DEHYDROG_RXN_m)
   2K-4CH3-PENTANOATE + NAD + CO-A → ISOVALERYL-COA + CARBON-DIOXIDE + NADH  (mitochondrion)

3. RXN0-2301:NIL (RXN0_2301_m), EC 1.3.99.10
   UBIQUINONE [mitochondrion innermembrane interacting with cristal space] + ISOVALERYL-COA [mitochondrion] → 3-METHYL-CROTONYL-COA [mitochondrion] + UBIQUINOL [mitochondrion innermembrane interacting with cristal space]

4. METHYLCROTONYL-COA-CARBOXYLASE-RXN:Methylcrotonyl-CoA carboxylase (METHYLCROTONYL_COA_CARBOXYLASE_RXN_m), EC 6.4.1.4
   ATP + 3-METHYL-CROTONYL-COA + H2CO3 → ADP + H+ + Pi + TRANS-3-METHYL-GLUTACONYL-COA  (mitochondrion)

5. METHYLGLUTACONYL-COA-HYDRATASE-RXN:Methylglutaconyl-CoA hydratase (METHYLGLUTACONYL_COA_HYDRATASE_RXN_m), EC 4.2.1.18
   H2O + TRANS-3-METHYL-GLUTACONYL-COA → 3-HYDROXY-3-METHYL-GLUTARYL-COA  (mitochondrion)

6. HYDROXYMETHYLGLUTARYL-COA-LYASE-RXN:Hydroxymethylglutaryl-CoA lyase (HYDROXYMETHYLGLUTARYL_COA_LYASE_RXN_m), EC 4.1.3.4
   3-HYDROXY-3-METHYL-GLUTARYL-COA → 3-KETOBUTYRATE + ACETYL-COA  (mitochondrion)

7. BRANCHED-CHAINAMINOTRANSFERLEU-RXN:Branched-chain amino acid aminotransferase (BRANCHED_CHAINAMINOTRANSFERLEU_RXN_p), EC 2.6.1.42
   L-Leucine + 2-KETOGLUTARATE ⇌ L-Glutamate + 2K-4CH3-PENTANOATE  (plastid)